One subsystem of Lactobacillus mali KCTC 3596 = DSM 20444 (Tjmoutinho/Lactobacillus), a genome-scale metabolic model of Liquorilactobacillus mali KCTC 3596 = DSM 20444: 6 reactions and 4 genes.
The model file names no subsystems; reactions are grouped by the subsystem or pathway that their identifiers have in BiGG, VMH, KEGG or MetaCyc, so a group may be only a fragment of its pathway.

- H2O + CELB -> 2 beta-D-Glucose in the cytosol. cellobiose glucohydrolase (EC 3.2.1.21), encoded by 1046596_._6_._peg_._1503.
- H+ + Glucose-1-phosphate + 1,3-Bisphospho-D-glycerate <-> 3-Phosphoglycerate + alpha-D-glucose-1,6-biphosphate in the cytosol. 3-phospho-D-glyceroyl-phosphate:alpha-D-glucose-1-phosphate 6-phosphotransferase (EC 2.7.1.106), encoded by 1046596_._6_._peg_._1038.
- H2O + Trehalose 6-phosphate <-> D-Glucose + D-glucose-6-phosphate in the cytosol. alpha,alpha-Trehalose-6-phosphate phosphoglucohydrolase (EC 3.2.1.122, 3.2.1.93), encoded by 1046596_._6_._peg_._738.
- H2O + Amylotriose <-> D-Glucose + Maltose in the cytosol. Maltodextrin glucosidase (maltotriose) (EC 2.4.1.8, 3.2.1.20), encoded by 1046596_._6_._peg_._933.
- H2O + Maltose -> 2 D-Glucose in the cytosol. maltose glucohydrolase (EC 3.2.1.20), encoded by 1046596_._6_._peg_._933.
- H2O + CELB -> 2 D-Glucose in the cytosol. cellobiose glucohydrolase (EC 3.2.1.21, 3.2.1.74), encoded by 1046596_._6_._peg_._1503.

Genes: 1046596_._6_._peg_._933, 1046596_._6_._peg_._1503, 1046596_._6_._peg_._1038, 1046596_._6_._peg_._738

Subsystem: Starch and sucrose metabolism